A KEGG organism pathway
Organism: Rhodococcus sp. NyZ502 (Prokaryotes > Bacteria > Actinomycetota > Rhodococcus)
The steps and any description are KEGG's general ones. This genome's genes are matched to them by orthology.
Only part of this genome's gene assignments is listed here.

## Interactions and regulation (reference wiring, genes placed by orthology)
- ACBG85_13105 [fruK] is linked to beta-D-Fructose 1,6-bisphosphate (relation type not given).

## Genes
- ACBG85_13105: 1-phosphofructokinase family hexose kinase [K00882; EC 2.7.1.56]

Name of this pathway: Phosphotransferase system (PTS) - Rhodococcus sp. NyZ502
KEGG pathway rhny02060
Class: Environmental Information Processing > Membrane transport
